Porphyrin and chlorophyll metabolism in Olsenella uli DSM 7084
Subsystem of Olsenella_uli_DSM_7084_SEED_model (Waschina/gapseqEval), a genome-scale metabolic model of Olsenella uli DSM 7084. It holds 24 reactions and 2 genes.
The model file names no subsystems; reactions are grouped by the subsystem or pathway that their identifiers have in BiGG, VMH, KEGG or MetaCyc, so a group may be only a fragment of its pathway.

- H+ + Cobinamide + ATP -> Adenosyl cobinamide + Triphosphate in the cytosol_0. ATP:cobinamide Cobeta-adenosyltransferase (EC 2.5.1.17), encoded by unknown gene.
- Triphosphate + Adenosyl cobyrinate diamide -> H+ + ATP + Cob(I)yrinate diamide in the cytosol_0. ATP:cob(I)yrinic acid-a,c-diamide Cobeta-adenosyltransferase (EC 2.5.1.17), encoded by unknown gene.
- Adenosyl cobinamide + ATP -> Adenosyl cobinamide phosphate + ADP + H+ in the cytosol_0. Adenosyl cobinamide kinase (EC 2.7.1.156), encoded by unknown gene.
- GTP + Adenosyl cobinamide phosphate -> H+ + PPi + Adenosylcobinamide-GDP in the cytosol_0. Adenosyl cobinamide phosphate guanyltransferase (EC 2.7.7.62), encoded by unknown gene.
- Adenosylcobinamide-GDP + alpha-Ribazole -> Calomide + GMP + H+ in the cytosol_0. Adenosylcobalamin 5'-phosphate synthase (EC 2.7.8.26), encoded by unknown gene.
- Adenosyl cobinamide + H2O -> 1-Aminopropan-2-ol + Adenosylcobyric acid in the cytosol_0. adenosylcobinamide amidohydrolase (EC 3.5.1.90), encoded by unknown gene.
- Adenosylcobyric acid + 4 L-Glutamate + 4 ADP + 4 Phosphate + 4 H+ -> 4 ATP + 4 L-Glutamine + 4 H2O + Adenosyl cobyrinate diamide in the cytosol_0. adenosylcobyric acid synthase (glutamine-hydrolysing) (EC 6.3.5.10), encoded by unknown gene.
- 2 H2O + 2 ATP + 2 L-Glutamine + Cobyrinate <-> 2 ADP + 2 Phosphate + 2 L-Glutamate + 2 H+ + Cob(II)yrinate diamide in the cytosol_0. cobyrinate L glutamine amido ligase ADP forming (EC 6.3.5.11), encoded by fig|633147.4.peg.1301.
- ATP + L-Glutamate + tRNA-Glu -> PPi + AMP + H+ + L-Glutamyl-tRNA-Glu in the cytosol_0. L-Glutamate:tRNA(Glu) ligase (AMP-forming) (EC 6.1.1.17, 6.1.1.24), encoded by fig|633147.4.peg.1089.
- 2 H+ + Cobalt-precorrin 2 -> Co2+ + Sirohydrochlorin in the cytosol_0. sirohydrochlorin cobalt-lyase (EC 4.99.1.3), encoded by unknown gene.
- Fe2+ + Sirohydrochlorin -> 2 H+ + Siroheme in the cytosol_0. S-Adenosyl-L-methionine:uroporphyrin-III C-methyltransferase (EC 4.99.1.4), encoded by unknown gene.
- Dimethylbenzimidazole + Nicotinate ribonucleotide -> Niacin + H+ + alpha-Ribazole 5'-phosphate in the cytosol_0. Nicotinate nucleotide dimethylbenzimidazole phospho D ribosyltransferase (EC 2.4.2.21), encoded by unknown gene.
- H2O + alpha-Ribazole 5'-phosphate -> Phosphate + alpha-Ribazole in the cytosol_0. alpha-ribazole 5-phosphate phosphatase (EC 3.1.3.73), encoded by unknown gene.
- 2 H+ + Heme -> Protoporphyrin + Fe2+ in the cytosol_0. protoheme ferro lyase protoporphyrin forming (EC 4.99.1.1), encoded by unknown gene.
- 2 Protoporphyrin + 6 H2O -> 3 O2 + 2 ProtoporphyrinogenIX in the cytosol_0. Protoporphyrinogen-IX:oxygen oxidoreductase (EC 1.3.3.4), encoded by unknown gene.
- ProtoporphyrinogenIX + 2 CO2 + 2 H2O -> O2 + 2 H+ + CoproporphyrinogenIII in the cytosol_0. Coproporphyrinogen:oxygen oxidoreductase(decarboxylating) (EC 1.3.3.3), encoded by unknown gene.
- CoproporphyrinogenIII + 4 CO2 -> UroporphyrinogenIII + 4 H+ in the cytosol_0. Uroporphyrinogen-III carboxy-lyase (EC 4.1.1.37), encoded by unknown gene.
- 2 S-Adenosyl-L-methionine + UroporphyrinogenIII -> H+ + 2 S-Adenosyl-homocysteine + Precorrin 2 in the cytosol_0. S-Adenosyl-L-methionine:uroporphyrin-III C-methyltransferase (EC 2.1.1.107), encoded by unknown gene.
- H+ + Cobalt-precorrin 5 + S-Adenosyl-homocysteine -> S-Adenosyl-L-methionine + Cobalt-precorrin 4 in the cytosol_0. cobalt-precorrin-4 methyltransferase (EC 2.1.1.133), encoded by unknown gene.
- Cobalt-precorrin 4 + S-Adenosyl-homocysteine -> Cobalt-precorrin 3 + S-Adenosyl-L-methionine in the cytosol_0. precorrin-3B C17-methyltransferase (EC 2.1.1.131), encoded by unknown gene.
- Precorrin 2 + NAD -> 2 H+ + Sirohydrochlorin + NADH in the cytosol_0. S-Adenosyl-L-methionine:uroporphyrin-III C-methyltransferase (EC 1.3.1.76), encoded by unknown gene.
- 4 fe3 + 2 H2O -> O2 + 4 H+ + 4 Fe2+ in the cytosol_0. Fe(II):oxygen oxidoreductase (EC 1.16.3.1), encoded by unknown gene.
- NADP + Cobalt-precorrin 6B -> NADPH + Cobalt-precorrin 6 + H+ in the cytosol_0. precorrin-6A reductase (EC 1.3.1.54), encoded by unknown gene.
- Cobyrinate -> Cobalt-precorrin 8 + 2 H+ in the cytosol_0. precorrin-8X methylmutase (EC 5.4.1.2, 5.4.99.60), encoded by unknown gene.

Genes: fig|633147.4.peg.1089, fig|633147.4.peg.1301